One subsystem of 916.0 (lanl/friendlyNets), a genome-scale metabolic model of Nitrosomonas eutropha: 7 reactions and 7 genes.
The model file names no subsystems; reactions are grouped by the subsystem or pathway that their identifiers have in BiGG, VMH, KEGG or MetaCyc, so a group may be only a fragment of its pathway.

reaction | equation | compartment | EC | gene rule | PMID
(R)-Glycerate:NAD+ oxidoreductase | Glycerate + NAD <-> Tartronate semialdehyde + NADH + H+ | cytosol | 1.1.1.60 | SFU28580.1 | -
(R)-Glycerate:NADP+ oxidoreductase | NADP + Glycerate <-> NADPH + H+ + Tartronate semialdehyde | cytosol | 1.1.1.60 | SFU28580.1 | -
hydrogen-peroxide:hydrogen-peroxide oxidoreductase | 2 H2O + O2 -> 2 H2O2 | cytosol | 1.11.1.21, 1.11.1.6 | SFU30028.1 | -
L-Glutamate:ferredoxin oxidoreductase (transaminating) | 2 Oxidizedferredoxin + 2 L-Glutamate <-> 2 Reducedferredoxin + 2-Oxoglutarate + L-Glutamine + 2 H+ | cytosol | 1.4.7.1 | SFU45079.1 | -
2-Phosphoglycolate phosphohydrolase | 2-Phosphoglycolate + H2O -> Phosphate + Glycolate | cytosol | 3.1.3.18 | SFU74917.1 or SFU73899.1 or SFU73899.1 | -
Glycolate:oxygen 2-oxidoreductase | Glycolate + O2 -> H2O2 + Glyoxalate | cytosol | 1.1.3.15 | SFU28592.1 | -
(3S)-3-carboxy-3-hydroxypropanoyl-CoA glyoxylate-lyase (acetyl-CoA-forming) | Malyl-CoA <-> Acetyl-CoA + Glyoxalate | cytosol | 4.1.3.24 | SFU80934.1 | -

Genes: SFU28580.1, SFU30028.1, SFU28592.1, SFU45079.1, SFU74917.1, SFU73899.1, SFU80934.1

Subsystem: Glyoxylate and dicarboxylate metabolism